One subsystem of athaliana_plastidial_thylakoid_052324 (samseaver/omic_amn_mm), a genome-scale metabolic model of Arabidopsis thaliana: 12 reactions and 5 genes.
The model file names no subsystems; reactions are grouped by the subsystem or pathway that their identifiers have in BiGG, VMH, KEGG or MetaCyc, so a group may be only a fragment of its pathway.

reaction | equation | compartment | EC | gene rule | PMID
acetyl-CoA:4-methylthio-2-oxobutanoate C-acetyltransferase(thioester-hydrolysing, carboxymethyl-forming) | 4-methylthio 2-oxobutyrate + H2O + Acetyl-CoA -> CoA + H+ + 2-(2'-Methylthio)ethylmalate | d0 | 2.3.3.- | MAM1 [AT5G23010] or IMS2 [AT5G23020] | -
2-(2'-methylthio)ethylmalate hydroxymutase | 2-(2'-Methylthio)ethylmalate <-> 3-(2'-Methylthio)ethylmalate | d0 | 5.4.4.- | IIL1 [AT4G13430] or IPMI2 [AT2G43100] or IPMI1 [AT3G58990] | -
acetyl-CoA:9-methylthio-2-oxononanoate C-acetyltransferase(thioester-hydrolysing, carboxymethyl-forming) | 9-Methylthio-2-nonanoic acid + H2O + Acetyl-CoA -> 2-(7'-Methylthio)heptylmalate + CoA + H+ | d0 | 2.3.3.- | MAM1 [AT5G23010] or IMS2 [AT5G23020] | -
2-(3'-methylthio)heptylmalate hydroxymutase | 2-(7'-Methylthio)heptylmalate <-> 3-(7'-Methylthio)heptylmalate | d0 | 5.4.4.- | IIL1 [AT4G13430] or IPMI2 [AT2G43100] or IPMI1 [AT3G58990] | -
acetyl-CoA:5-methylthio-2-oxopentanoate C-acetyltransferase(thioester-hydrolysing, carboxymethyl-forming) | 2-Oxo-5-methylthiopentanoic acid + H2O + Acetyl-CoA -> 2-(3'-Methylthio)propylmalate + CoA + H+ | d0 | 2.3.3.-, 2.3.3.17 | MAM1 [AT5G23010] or IMS2 [AT5G23020] | -
2-(3'-methylthio)propylmalate hydroxymutase | 2-(3'-Methylthio)propylmalate <-> 3-(3'-Methylthio)propylmalate | d0 | 5.4.4.- | IIL1 [AT4G13430] or IPMI2 [AT2G43100] or IPMI1 [AT3G58990] | -
acetyl-CoA:7-methylthio-2-oxoheptanoate C-acetyltransferase(thioester-hydrolysing, carboxymethyl-forming) | 2-Oxo-7-methylthioheptanoic acid + H2O + Acetyl-CoA -> 2-(5'-Methylthio)pentylmalate + CoA + H+ | d0 | 2.3.3.- | MAM1 [AT5G23010] or IMS2 [AT5G23020] | -
2-(3'-methylthio)pentylmalate hydroxymutase | 2-(5'-Methylthio)pentylmalate <-> 3-(5'-Methylthio)pentylmalate | d0 | 5.4.4.- | IIL1 [AT4G13430] or IPMI2 [AT2G43100] or IPMI1 [AT3G58990] | -
acetyl-CoA:6-methylthio-2-oxohexanoate C-acetyltransferase(thioester-hydrolysing, carboxymethyl-forming) | 2-Oxo-6-methylthiohexanoic acid + H2O + Acetyl-CoA -> CoA + H+ + 2-(4'-Methylthio)butylmalate | d0 | 2.3.3.- | MAM1 [AT5G23010] or IMS2 [AT5G23020] | -
2-(3'-methylthio)butylmalate hydroxymutase | 2-(4'-Methylthio)butylmalate <-> 3-(4'-Methylthio)butylmalate | d0 | 5.4.4.- | IIL1 [AT4G13430] or IPMI2 [AT2G43100] or IPMI1 [AT3G58990] | -
acetyl-CoA:8-methylthio-2-oxooctanoate C-acetyltransferase(thioester-hydrolysing, carboxymethyl-forming) | 8-Methylthio-2-octanoic acid + H2O + Acetyl-CoA -> CoA + H+ + 2-(6'-Methylthio)hexylmalate | d0 | 2.3.3.- | MAM1 [AT5G23010] or IMS2 [AT5G23020] | -
2-(3'-methylthio)hexylmalate hydroxymutase | 2-(6'-Methylthio)hexylmalate <-> 3-(6'-Methylthio)hexylmalate | d0 | 5.4.4.- | IIL1 [AT4G13430] or IPMI2 [AT2G43100] or IPMI1 [AT3G58990] | -

Subsystem: Glucosinolate biosynthesis